Transport, Vacuolar in Saccharomyces cerevisiae S288C
Subsystem of Results_151012_glucose_0.25_iMM904_NADcorrected_1127_FTHFLm_YPD_g_m_n_c (tlawrence3/Tasmanian-Devil), a genome-scale metabolic model of Saccharomyces cerevisiae S288C. It holds 16 reactions and 4 genes.
The model file names no subsystems; reactions are grouped by the subsystem or pathway that their identifiers have in BiGG, VMH, KEGG or MetaCyc, so a group may be only a fragment of its pathway.

1. CO2 vacuolar transport (R_CO2tv)
   CO2 [cytosol] ⇌ CO2 [vacuole]

2. Glycogen vacuolar  transport  via autophagy (R_GLCNtv)
   Glycogen [cytosol] → Glycogen [vacuole]

3. Glucose transport  vacuolar (R_GLCtv)
   D_Glucose [cytosol] ⇌ D_Glucose [vacuole]

4. Phosphatidylethanolamine vacuolar transport  yeast specific (R_PEtv_SC)
   phosphatidylethanolamine yeast specific [cytosol] ⇌ phosphatidylethanolamine yeast specific [vacuole]

5. Phosphatidylserine vacuolar transport  yeast specific (R_PStv_SC)
   phosphatidylserine yeast specific [cytosol] ⇌ phosphatidylserine yeast specific [vacuole]

6. Trehalose vacuolar transport via proton symport (R_TREt2v)
   Trehalose [cytosol] ⇌ Trehalose [vacuole]

7. L asparagine transport in via proton antiport  vacuolar (R_ASNt6)
   L_Asparagine [cytosol] → L_Asparagine [vacuole]
   Genes: AVT1

8. L asparagine transport out via proton symport  vacuolar (R_ASNt7)
   L_Asparagine [vacuole] → L_Asparagine [cytosol]
   Genes: AVT3 or AVT4

9. L glutamine transport in via proton antiport  vacuolar (R_GLNt6)
   L_Glutamine [cytosol] → L_Glutamine [vacuole]
   Genes: AVT1

10. L glutamine transport out via proton symport  vacuolar (R_GLNt7)
   L_Glutamine [vacuole] → L_Glutamine [cytosol]
   Genes: AVT3 or AVT4

11. L isoleucine transport in via proton antiport  vacuolar (R_ILEt6)
   L_Isoleucine [cytosol] → L_Isoleucine [vacuole]
   Genes: AVT1

12. L isoleucine transport out via proton symport  vacuolar (R_ILEt7)
   L_Isoleucine [vacuole] → L_Isoleucine [cytosol]
   Genes: AVT3 or AVT4

13. L leucine transport in via proton antiport  vacuolar (R_LEUt6)
   L_Leucine [cytosol] → L_Leucine [vacuole]
   Genes: AVT1

14. L leucine transport out via proton symport  vacuolar (R_LEUt7)
   L_Leucine [vacuole] → L_Leucine [cytosol]
   Genes: AVT4 or AVT3

15. L tyrosine transport in via proton antiport  vacuolar (R_TYRt6)
   L_Tyrosine [cytosol] → L_Tyrosine [vacuole]
   Genes: VBA2 or AVT1

16. L tyrosine transport out via proton symport  vacuolar (R_TYRt7)
   L_Tyrosine [vacuole] → L_Tyrosine [cytosol]
   Genes: AVT3 or AVT4

Genes: AVT1, AVT3, AVT4, VBA2